Pathogenic Escherichia coli infection - Pantoea sp. MT58
KEGG pathway pamt05130
Organism: Pantoea sp. MT58 (Prokaryotes > Bacteria > Enterobacteria > Pantoea)
Derived from the reference map by orthology, which does not show that the pathway is active here.
Only part of this genome's gene assignments is listed here.
Class: Human Diseases > Infectious disease: bacterial

## Genes
* gapA (IAI47_08945): glyceraldehyde 3-phosphate dehydrogenase (phosphorylating) [K00134; EC 1.2.1.12]
